One subsystem of Pflur_iSB1139 (auz107/DS_Lab), a genome-scale metabolic model of an organism or community that the file does not name: 16 reactions and 20 genes.

reaction | equation | compartment | EC | gene rule | PMID
ATP phosphoribosyltransferase | 5-phosphoribosyl 1-pyrophosphate + ATP -> diphosphate + phosphoribosyl-ATP | cytoplasm | 2.4.2.17 | 1_PFLU0895 and 1_PFLU0524 | -
putative phosphoribosyl-ATP pyrophosphatase | phosphoribosyl-ATP -> diphosphate + phosphoribosyl-AMP | cytoplasm | 3.6.1.31 | 1_PFLU0385 | -
putative phosphoribosyl-AMP cyclohydrolase__phosphoribosyl-AMP cyclohydrolase | phosphoribosyl-AMP -> phosphoribosylformiminoAICAR-phosphate | cytoplasm | 3.5.4.19 | 1_PFLU0386 or 1_PFLU6092 | -
1-(5-phosphoribosyl)-5-[(5-phosphoribosylamino)methylideneamino] imidazole-4-carboxamide isomerase | phosphoribosylformiminoAICAR-phosphate -> phosphoribulosylformimino-AICAR-P | cytoplasm | 5.3.1.16 | 1_PFLU0330 | -
imidazole glycerol phosphate synthase | L-glutamine + phosphoribulosylformimino-AICAR-P -> AICAR + D-erythro-imidazole-glycerol-phosphate + L-glutamate | cytoplasm | 2.4.2.- | 1_PFLU0331 and 1_PFLU0328 | -
putative histidinol-phosphate aminotransferase__histidinol-phosphate aminotransferase | imidazole acetol-phosphate + L-glutamate <-> alpha-ketoglutarate + L-histidinol-phosphate | cytoplasm | 2.6.1.9 | 1_PFLU0897 or 1_PFLU1646 | -
histidinol-phosphatase | L-histidinol-phosphate -> histidinol + phosphate | cytoplasm | 3.1.3.15 | 1_PFLU0327 | -
putative histidinol dehydrogenase__histidinol dehydrogenase | histidinol + NAD+ <-> histidinal + NADH | cytoplasm | 1.1.1.23 | 1_PFLU1949 or 1_PFLU0896 | -
putative histidinol dehydrogenase__histidinol dehydrogenase | histidinal + NAD+ -> L-histidine + NADH | cytoplasm | 1.1.1.23 | 1_PFLU1949 or 1_PFLU0896 | -
putative histidine ammonia-lyase__histidine ammonia-lyase | L-histidine <-> ammonia + urocanate | cytoplasm | 4.3.1.3 | 1_PFLU0430 or 1_PFLU0367 | -
urocanate hydratase | urocanate -> 4-imidazolone-5-propionate | cytoplasm | 4.2.1.49 | 1_PFLU0361 | -
putative imidazolonepropionase | 4-imidazolone-5-propionate -> N-formimino-L-glutamate | cytoplasm | 3.5.2.7 | 1_PFLU0369 | -
Formiminoglutamate iminohydrolase | N-formimino-L-glutamate -> ammonia + N-formyl-L-glutamate | cytoplasm | 3.5.3.13 | 1_PFLU0358 | -
Formylglutamate amidohydrolase | N-formyl-L-glutamate -> formate + L-glutamate | cytoplasm | 3.5.1.68 | 1_PFLU0370 | -
Histidyl-tRNA synthetase | ATP + L-histidine + tRNAhis -> AMP + diphosphate + L-histidyl-tRNAhis | cytoplasm | 6.1.1.21 | 1_PFLU5056 | -
imidazoleglycerol-phosphate dehydratase | D-erythro-imidazole-glycerol-phosphate -> imidazole acetol-phosphate | cytoplasm | 4.2.1.19 | 1_PFLU0327 | -

Subsystem: Histidine Metabolism